De Novo Triacylglycerol Biosynthesis TG(18:4(6Z,9Z,12Z,15Z)/20:1(11Z)/22:1(13Z)) (SMP0091328, PW092348)

Organism: Rattus norvegicus
Category: Metabolic

Summary
A triglyceride (TG, triacylglycerol, TAG, or triacylglyceride) is an ester derived from glycerol and three fatty acids. Triglycerides are the main constituents of body fat in humans and other animals, as well as vegetable fat. They are also present in the blood to enable the bidirectional transference of adipose fat and blood glucose from the liver, and are a major component of human skin oils (Wikipedia). De novo biosynthesis of triglycerides is also known as the phosphatidic acid pathway, and it is mainly associated with the liver and adipose tissue. All membrane-localized enzymes are coloured dark green in the image. First, dihydroxyacetone phosphate (or glycerone phosphate) from glycolysis is used by the cytosolic enzyme glycerol-3-phosphate dehydrogenase [NAD(+)] to synthesize sn-glycerol 3-phosphate. Second, the mitochondrial outer membrane enzyme glycerol-3-phosphate acyltransferase esterifies an acyl-group to the sn-1 position of sn-glycerol 3-phosphate to form 1-acyl-sn-glycerol 3-phosphate (lysophosphatidic acid or LPA). The next three steps are localized to the endoplasmic reticulum membrane. The enzyme 1-acyl-sn-glycerol-3-phosphate acyltransferase converts LPA into phosphatidic acid (1,2-diacyl-sn-glycerol 3-phosphate) by esterifying an acyl-group to the sn-2 position of the glycerol backbone. Next, magnesium-dependent phosphatidate phosphatase catalyzes the conversion of phosphatidic acid into diacylglycerol. Last, the enzyme diacylglycerol O-acyltransferase synthesizes triacylglycerol from diacylglycerol and a fatty acyl-CoA.

Proteins
Glycerol-3-phosphate dehydrogenase [NAD(+)] (Gpd1l, D3ZAP9); Glycerol-3-phosphate acyltransferase 2, mitochondrial (Gpat2, D3ZI76); 1-acylglycerol-3-phosphate O-acyltransferase 1; Lipin 2; Diacylglycerol O-acyltransferase 1 (Dgat1, Q9ERM3)

Metabolites
Coenzyme A; DG(18:4(6Z,9Z,12Z,15Z)/20:1(11Z)/0:0); Dihydroxyacetone phosphate; Erucoyl-CoA; Glycerol 3-phosphate; Gondoyl-CoA; Hydrogen Ion; LPA(18:4(6Z,9Z,12Z,15Z)/0:0); NAD; NADH; PA(18:4(6Z,9Z,12Z,15Z)/20:1(11Z)); Phosphate; Stearidonoyl-CoA; TG(18:4(6Z,9Z,12Z,15Z)/20:1(11Z)/22:1(13Z)); Water

Steps
1. NADH + Dihydroxyacetone phosphate + Hydrogen Ion => NAD + Glycerol 3-phosphate; catalysed by Glycerol-3-phosphate dehydrogenase [NAD(+)], cytoplasmic (Gpd1l)
2. Glycerol 3-phosphate + Stearidonoyl-CoA => Coenzyme A + LPA(18:4(6Z,9Z,12Z,15Z)/0:0); catalysed by Glycerol-3-phosphate acyltransferase 2, mitochondrial (Gpat2)
3. Transport: LPA(18:4(6Z,9Z,12Z,15Z)/0:0) [Mitochondrial Outer Membrane] => LPA(18:4(6Z,9Z,12Z,15Z)/0:0) [Endoplasmic Reticulum Membrane]
4. Gondoyl-CoA + LPA(18:4(6Z,9Z,12Z,15Z)/0:0) => Coenzyme A + PA(18:4(6Z,9Z,12Z,15Z)/20:1(11Z)); catalysed by 1-acylglycerol-3-phosphate O-acyltransferase 1
5. Water + PA(18:4(6Z,9Z,12Z,15Z)/20:1(11Z)) => DG(18:4(6Z,9Z,12Z,15Z)/20:1(11Z)/0:0) + Phosphate; catalysed by Lipin 2
6. DG(18:4(6Z,9Z,12Z,15Z)/20:1(11Z)/0:0) + Erucoyl-CoA => Coenzyme A + TG(18:4(6Z,9Z,12Z,15Z)/20:1(11Z)/22:1(13Z)); catalysed by Diacylglycerol O-acyltransferase (Dgat1)

Linked pathways
Glycolysis via Dihydroxyacetone phosphate